# Metabolic pathways - Salmonella enterica subsp. enterica serovar Typhi Ty2 (part 5 of 9)
KEGG pathway stt01100
Organism: Salmonella enterica subsp. enterica serovar Typhi Ty2 (Prokaryotes > Bacteria > Enterobacteria > Salmonella)
The steps and any description are KEGG's general ones. This genome's genes are matched to them by orthology.

Thiamine salvage pathway, HMP/HET => TMP (module M00899, complete in this genome):
(2) New starting compound: 4-Amino-5-hydroxymethyl-2-methylpyrimidine <=> 4-Amino-2-methyl-5-(phosphooxymethyl)pyrimidine. ATP + 4-Amino-5-hydroxymethyl-2-methylpyrimidine <=> ADP + 4-Amino-2-methyl-5-(phosphooxymethyl)pyrimidine (R03471, EC 2.7.1.49). Catalysed by hydroxymethylpyrimidine/phosphomethylpyrimidine kinase: thiD.
(3) 4-Amino-2-methyl-5-(phosphooxymethyl)pyrimidine <=> 4-Amino-5-hydroxymethyl-2-methylpyrimidine diphosphate. Reaction R04509 (thiD), as in step 7 of module M00127.
(4) 4-Amino-5-hydroxymethyl-2-methylpyrimidine diphosphate + 4-Methyl-5-(2-phosphooxyethyl)thiazole <=> Thiamin monophosphate. 4-Amino-5-hydroxymethyl-2-methylpyrimidine diphosphate + 4-Methyl-5-(2-phosphooxyethyl)thiazole <=> Diphosphate + Thiamin monophosphate (R03223, EC 2.5.1.3). Catalysed by thiamine-phosphate pyrophosphorylase: thiE.

dTDP-D-Fuc4NAc biosynthesis, Glc-1P => dTDP-D-Fuc4NAc (module M01025, complete in this genome):
(1) D-Glucose 1-phosphate <=> dTDP-glucose. Reaction R02328 (rfbA, rffH), as in step 1 of module M00793.
(2) dTDP-glucose <=> dTDP-4-oxo-6-deoxy-D-glucose. Reaction R06513 (rfbB, rffG), as in step 2 of module M00793.
(3) dTDP-4-oxo-6-deoxy-D-glucose <=> dTDP-4-amino-4,6-dideoxy-D-galactose. dTDP-4-amino-4,6-dideoxy-D-galactose + 2-Oxoglutarate <=> dTDP-4-oxo-6-deoxy-D-glucose + L-Glutamate (R04438, EC 2.6.1.59). Catalysed by dTDP-4-amino-4,6-dideoxygalactose transaminase: rffA (t3372).
(4) dTDP-4-amino-4,6-dideoxy-D-galactose <=> dTDP-4-acetamido-4,6-dideoxy-alpha-D-galactose. Acetyl-CoA + dTDP-4-amino-4,6-dideoxy-D-galactose <=> CoA + dTDP-4-acetamido-4,6-dideoxy-alpha-D-galactose (R10142, EC 2.3.1.210). Catalysed by dTDP-4-amino-4,6-dideoxy-D-galactose acyltransferase: rffC (t3373).

Serine biosynthesis, glycerate-3P => serine (module M00020, complete in this genome):
(1) 3-Phospho-D-glycerate <=> 3-Phosphonooxypyruvate. 3-Phospho-D-glycerate + NAD+ <=> 3-Phosphonooxypyruvate + NADH + H+ (R01513, EC 1.1.1.95). Catalysed by D-3-phosphoglycerate dehydrogenase / 2-oxoglutarate reductase: serA (t2980).
(2) 3-Phosphonooxypyruvate <=> O-Phospho-L-serine. O-Phospho-L-serine + 2-Oxoglutarate <=> 3-Phosphonooxypyruvate + L-Glutamate (R04173, EC 2.6.1.52). Catalysed by phosphoserine aminotransferase: serC.
(3) O-Phospho-L-serine <=> L-Serine. O-Phospho-L-serine + H2O <=> L-Serine + Orthophosphate (R00582, EC 3.1.3.3). Catalysed by phosphoserine phosphatase: serB (t4617).

Phenylalanine biosynthesis, chorismate => phenylpyruvate => phenylalanine (module M00024, complete in this genome):
(1) Chorismate <=> Prephenate (R01715, EC 5.4.99.5). Catalysed by chorismate mutase: aroQ (t1147); chorismate mutase / prephenate dehydratase: pheA (t2622); chorismate mutase / prephenate dehydrogenase: tyrA (t2624).
(2) Prephenate <=> Phenylpyruvate. Prephenate <=> Phenylpyruvate + H2O + CO2 (R01373, EC 4.2.1.51). Catalysed by chorismate mutase / prephenate dehydratase: pheA.
(3) Phenylpyruvate <=> L-Phenylalanine. L-Phenylalanine + 2-Oxoglutarate <=> Phenylpyruvate + L-Glutamate (R00694, EC 2.6.1.1, 2.6.1.57, 2.6.1.9). Catalysed by aspartate aminotransferase: aspC (t1936); histidinol-phosphate aminotransferase: hisC; aromatic-amino-acid transaminase: tyrB (t4154).

Tyrosine biosynthesis, chorismate => HPP => tyrosine (module M00025, complete in this genome):
(1) Chorismate <=> Prephenate. Reaction R01715 (aroQ, pheA, tyrA), as in step 1 of module M00024.
(2) Prephenate <=> 3-(4-Hydroxyphenyl)pyruvate. Prephenate + NAD+ <=> 3-(4-Hydroxyphenyl)pyruvate + CO2 + NADH + H+ (R01728, EC 1.3.1.12). Catalysed by chorismate mutase / prephenate dehydrogenase: tyrA.
(3) 3-(4-Hydroxyphenyl)pyruvate <=> L-Tyrosine. L-Tyrosine + 2-Oxoglutarate <=> 3-(4-Hydroxyphenyl)pyruvate + L-Glutamate (R00734, EC 2.6.1.1, 2.6.1.57, 2.6.1.9). Catalysed by aspartate aminotransferase: aspC; histidinol-phosphate aminotransferase: hisC; aromatic-amino-acid transaminase: tyrB.

Proline biosynthesis, glutamate => proline (module M00015, complete in this genome):
(1) L-Glutamate <=> L-Glutamyl 5-phosphate. ATP + L-Glutamate <=> ADP + L-Glutamyl 5-phosphate (R00239, EC 2.7.2.11). Catalysed by glutamate 5-kinase: proB (t2529).
(2) L-Glutamyl 5-phosphate <=> L-Glutamate 5-semialdehyde. L-Glutamate 5-semialdehyde + Orthophosphate + NADP+ <=> L-Glutamyl 5-phosphate + NADPH + H+ (R03313, EC 1.2.1.41). Catalysed by glutamate-5-semialdehyde dehydrogenase: proA (t2528).
(3) L-Glutamate 5-semialdehyde <=> (S)-1-Pyrroline-5-carboxylate. L-Glutamate 5-semialdehyde <=> (S)-1-Pyrroline-5-carboxylate + H2O (R03314). Non-enzymatic.
(4) (S)-1-Pyrroline-5-carboxylate <=> L-Proline. L-Proline + NADP+ <=> (S)-1-Pyrroline-5-carboxylate + NADPH + H+ (R01251, EC 1.5.1.2). Catalysed by pyrroline-5-carboxylate reductase: proC (t2478).

UDP-Glc biosynthesis, Glc => UDP-Glc (module M00549, complete in this genome):
(1) alpha-D-Glucose <=> alpha-D-Glucose 6-phosphate. Reaction R01786 (glk), as in step 1 of module M00001.
(2) alpha-D-Glucose 6-phosphate <=> D-Glucose 1-phosphate. D-Glucose 1-phosphate <=> alpha-D-Glucose 6-phosphate (R00959, EC 5.4.2.2). Catalysed by phosphoglucomutase: pgm (t2177).
(3) D-Glucose 1-phosphate <=> UDP-glucose. UTP + D-Glucose 1-phosphate <=> Diphosphate + UDP-glucose (R00289, EC 2.7.7.9). Catalysed by UTP--glucose-1-phosphate uridylyltransferase: galF (t0774), galU (t1663).

Phosphatidylethanolamine (PE) biosynthesis, PA => PS => PE (module M00093, complete in this genome):
(1) Phosphatidate <=> CDP-diacylglycerol. CTP + Phosphatidate <=> Diphosphate + CDP-diacylglycerol (R01799, EC 2.7.7.41). Catalysed by phosphatidate cytidylyltransferase: cdsA (t0223).
(2) CDP-diacylglycerol <=> Phosphatidylserine. CDP-diacylglycerol + L-Serine <=> CMP + Phosphatidylserine (R01800, EC 2.7.8.8). Catalysed by CDP-diacylglycerol---serine O-phosphatidyltransferase: pssA (t0258).
(3) Phosphatidylserine <=> Phosphatidylethanolamine. Phosphatidylserine <=> Phosphatidylethanolamine + CO2 (R02055, EC 4.1.1.65). Catalysed by phosphatidylserine decarboxylase: psd (t4400).

Arginine biosynthesis, ornithine => arginine (module M00844, complete in this genome):
(1) Carbamoyl phosphate + L-Ornithine <=> L-Citrulline. Carbamoyl phosphate + L-Ornithine <=> Orthophosphate + L-Citrulline (R01398, EC 2.1.3.3). Catalysed by ornithine carbamoyltransferase: t4499, t4503.
(2) L-Citrulline + L-Aspartate <=> N-(L-Arginino)succinate. ATP + L-Citrulline + L-Aspartate <=> AMP + Diphosphate + N-(L-Arginino)succinate (R01954, EC 6.3.4.5). Catalysed by argininosuccinate synthase: argG (t3208).
(3) N-(L-Arginino)succinate <=> L-Arginine + Fumarate. N-(L-Arginino)succinate <=> Fumarate + L-Arginine (R01086, EC 4.3.2.1). Catalysed by argininosuccinate lyase: argH (t3501).

GDP-Man biosynthesis, Fru-6P => GDP-Man (module M01000, complete in this genome):
(1) D-Fructose 6-phosphate <=> D-Mannose 6-phosphate. D-Mannose 6-phosphate <=> D-Fructose 6-phosphate (R00772, EC 5.3.1.8). Catalysed by mannose-6-phosphate isomerase: manA (t1335).
(2) D-Mannose 6-phosphate <=> D-Mannose 1-phosphate (R01818, EC 5.4.2.8). Catalysed by phosphomannomutase: manB (t0768), rfbK (t0790).
(3) D-Mannose 1-phosphate <=> GDP-mannose. GTP + D-Mannose 1-phosphate <=> Diphosphate + GDP-mannose (R00885, EC 2.7.7.13). Catalysed by mannose-1-phosphate guanylyltransferase: manC (t0767), rfbM (t0789).

Cysteine biosynthesis, serine => cysteine (module M00021, complete in this genome):
(1) L-Serine <=> O-Acetyl-L-serine. L-Serine + Acetyl-CoA <=> O-Acetyl-L-serine + CoA (R00586, EC 2.3.1.30). Catalysed by serine O-acetyltransferase: cysE (t3820).
(2) O-Acetyl-L-serine + Hydrogen sulfide <=> L-Cysteine. O-Acetyl-L-serine + Hydrogen sulfide <=> L-Cysteine + Acetate (R00897, EC 2.5.1.47). Catalysed by cysteine synthase: cysK (t0427), t2401.

C10-C20 isoprenoid biosynthesis, bacteria (module M00364, complete in this genome):
(1) Dimethylallyl diphosphate + Isopentenyl diphosphate <=> Geranyl diphosphate. Dimethylallyl diphosphate + Isopentenyl diphosphate <=> Diphosphate + Geranyl diphosphate (R01658, EC 2.5.1.1). Catalysed by farnesyl diphosphate synthase: ispA (t2440).
(2) Geranyl diphosphate + Isopentenyl diphosphate <=> trans,trans-Farnesyl diphosphate. Geranyl diphosphate + Isopentenyl diphosphate <=> Diphosphate + trans,trans-Farnesyl diphosphate (R02003, EC 2.5.1.10). Catalysed by farnesyl diphosphate synthase: ispA.
(3) trans,trans-Farnesyl diphosphate + Isopentenyl diphosphate <=> Geranylgeranyl diphosphate. Reaction R02061. No gene is listed for this step.

Glutathione biosynthesis, glutamate => glutathione (module M00118, complete in this genome):
(1) L-Glutamate <=> gamma-L-Glutamyl-L-cysteine. ATP + L-Glutamate + L-Cysteine <=> ADP + Orthophosphate + gamma-L-Glutamyl-L-cysteine (R00894, EC 6.3.2.2). Catalysed by glutamate---cysteine ligase: gshA (t2715); glutamate---cysteine ligase / carboxylate-amine ligase: t2285.
(2) gamma-L-Glutamyl-L-cysteine <=> Glutathione. ATP + gamma-L-Glutamyl-L-cysteine + Glycine <=> ADP + Orthophosphate + Glutathione (R00497, EC 6.3.2.3). Catalysed by glutathione synthase: gshB (t3007).

Phosphate acetyltransferase-acetate kinase pathway, acetyl-CoA => acetate (module M00579, complete in this genome):
(1) Acetyl-CoA <=> Acetyl phosphate. Acetyl-CoA + Orthophosphate <=> CoA + Acetyl phosphate (R00230, EC 2.3.1.8). Catalysed by phosphotransacetylase: eutD (t0393); phosphate acetyltransferase: pta (t0526).
(2) Acetyl phosphate <=> Acetate. ATP + Acetate <=> ADP + Acetyl phosphate (R00315, EC 2.7.2.1). Catalysed by acetate kinase: ackA (t0527).

Glycogen degradation, glycogen => glucose-6P (module M00855, complete in this genome):
(1) Starch <=> D-Glucose 1-phosphate. Starch + Orthophosphate <=> Amylose + D-Glucose 1-phosphate (R02111, EC 2.4.1.1). Catalysed by glycogen phosphorylase: glgP (t3986), malP (t3992); 4-alpha-glucanotransferase: malQ (t3993); glycogen debranching enzyme: glgX (t3983).
(2) D-Glucose 1-phosphate <=> D-Glucose 6-phosphate (R08639, EC 5.4.2.2). Catalysed by phosphoglucomutase: pgm.

Proline degradation, proline => glutamate (module M00970, complete in this genome):
(1) L-Proline <=> (S)-1-Pyrroline-5-carboxylate. L-Proline + Quinone <=> (S)-1-Pyrroline-5-carboxylate + Hydroquinone (R01253, EC 1.5.5.2). Catalysed by RHH-type transcriptional regulator, proline utilization regulon repressor / proline dehydrogenase / delta 1-pyrroline-5-carboxylate dehydrogenase: putA (t1797).
(2) (S)-1-Pyrroline-5-carboxylate <=> L-Glutamate 5-semialdehyde. L-Glutamate 5-semialdehyde <=> (S)-1-Pyrroline-5-carboxylate + H2O (R03314). Non-enzymatic.
(3) L-Glutamate 5-semialdehyde <=> L-Glutamate. L-Glutamate 5-semialdehyde + NADP+ + H2O <=> L-Glutamate + NADPH + H+ (R13148, EC 1.2.1.88). Catalysed by RHH-type transcriptional regulator, proline utilization regulon repressor / proline dehydrogenase / delta 1-pyrroline-5-carboxylate dehydrogenase: putA.

GDP-L-Fuc biosynthesis, GDP-Man => GDP-L-Fuc (module M01016, complete in this genome):
(1) GDP-mannose <=> GDP-4-dehydro-6-deoxy-D-mannose. GDP-mannose <=> GDP-4-dehydro-6-deoxy-D-mannose + H2O (R00888, EC 4.2.1.47). Catalysed by GDPmannose 4,6-dehydratase: gmd (t0763).
(2) GDP-4-dehydro-6-deoxy-D-mannose <=> GDP-L-fucose. GDP-L-fucose + NADP+ <=> GDP-4-dehydro-6-deoxy-D-mannose + NADPH + H+ (R05692, EC 1.1.1.271). Catalysed by GDP-L-fucose synthase: fcl (t0765).

UDP-GalNAcA biosynthesis, UDP-GlcNAc => UDP-GalNAcA (module M01036, complete in this genome):
(1) UDP-N-acetyl-alpha-D-glucosamine <=> UDP-N-acetyl-2-amino-2-deoxy-D-glucuronate. UDP-N-acetyl-alpha-D-glucosamine + 2 NAD+ + H2O <=> UDP-N-acetyl-2-amino-2-deoxy-D-glucuronate + 2 NADH + 2 H+ (R00421, EC 1.1.1.136). Catalysed by UDP-N-acetylglucosamine 6-dehydrogenase: tviB (t4352).
(2) UDP-N-acetyl-2-amino-2-deoxy-D-glucuronate <=> UDP-N-acetyl-D-galactosaminuronic acid (R08706, EC 5.1.3.45). Catalysed by UDP-N-acetyl-alpha-D-glucosaminouronate 4-epimerase: tviC (t4351).
(3) From the substrate of step 1: UDP-N-acetyl-alpha-D-glucosamine <=> UDP-N-acetyl-D-galactosamine. Reaction R00418. No gene is listed for this step.
(4) UDP-N-acetyl-D-galactosamine <=> UDP-N-acetyl-D-galactosaminuronic acid. Reaction R06894. No gene is listed for this step.

UDP-ManNAcA biosynthesis, UDP-GlcNAc => UDP-ManNAcA (module M01014, complete in this genome):
(1) UDP-N-acetyl-alpha-D-glucosamine <=> UDP-N-acetyl-D-mannosamine (R00420, EC 5.1.3.14). Catalysed by UDP-N-acetylglucosamine 2-epimerase (non-hydrolysing): wecB (t3377).
(2) UDP-N-acetyl-D-mannosamine <=> UDP-N-acetyl-D-mannosaminouronate. UDP-N-acetyl-D-mannosamine + 2 NAD+ + H2O <=> UDP-N-acetyl-D-mannosaminouronate + 2 NADH + 2 H+ (R03317, EC 1.1.1.336). Catalysed by UDP-N-acetyl-D-mannosaminuronic acid dehydrogenase: rffD (t3376).

Reductive pentose phosphate cycle (Calvin cycle) (module M00165, partly present):
(1) CO2 + D-Ribulose 1,5-bisphosphate <=> 3-Phospho-D-glycerate. Reaction R00024. No gene is listed for this step.
(2) 3-Phospho-D-glycerate <=> 3-Phospho-D-glyceroyl phosphate. Reaction R01512 (pgk), as in step 7 of module M00001.
(3) 3-Phospho-D-glyceroyl phosphate <=> D-Glyceraldehyde 3-phosphate. Reaction R01061 (gapA), as in step 6 of module M00001.
(4) D-Glyceraldehyde 3-phosphate <=> Glycerone phosphate. Reaction R01015 (tpiA), as in step 5 of module M00001.
(5) D-Glyceraldehyde 3-phosphate + Glycerone phosphate <=> D-Fructose 1,6-bisphosphate. Reaction R01068 (fba, fbaB), as in step 4 of module M00001.
(6) D-Fructose 1,6-bisphosphate <=> D-Fructose 6-phosphate. Reaction R00762 (glpX, fbp), as in step 8 of module M00003.
(7) D-Fructose 6-phosphate + D-Glyceraldehyde 3-phosphate <=> D-Erythrose 4-phosphate + D-Xylulose 5-phosphate. Reaction R01067 (tktB, t0523, t0524, tktA), as in step 8 of module M00004.
(8) D-Erythrose 4-phosphate + Glycerone phosphate <=> Sedoheptulose 1,7-bisphosphate. Sedoheptulose 1,7-bisphosphate <=> Glycerone phosphate + D-Erythrose 4-phosphate (R01829, EC 4.1.2.13). Catalysed by fructose-bisphosphate aldolase, class II: fba; fructose-bisphosphate aldolase, class I: fbaB.
(9) From the product of step 7: D-Erythrose 4-phosphate + D-Fructose 6-phosphate <=> Sedoheptulose 7-phosphate + D-Glyceraldehyde 3-phosphate. Reaction R08575 (talB, talA), as in step 7 of module M00004.
(10) From the product of step 8: Sedoheptulose 1,7-bisphosphate <=> Sedoheptulose 7-phosphate. Reaction R01845. No gene is listed for this step.
(11) Sedoheptulose 7-phosphate + D-Glyceraldehyde 3-phosphate <=> D-Ribose 5-phosphate + D-Xylulose 5-phosphate. Reaction R01641 (tktB, t0523, t0524, tktA), as in step 6 of module M00004.
(12) D-Ribose 5-phosphate <=> D-Ribulose 5-phosphate. Reaction R01056 (rpiA), as in step 5 of module M00004.
(13) From the product of step 11: D-Xylulose 5-phosphate <=> D-Ribulose 5-phosphate. Reaction R01529 (t3538, rpe), as in step 4 of module M00004.
(14) D-Ribulose 5-phosphate <=> D-Ribulose 1,5-bisphosphate. ATP + D-Ribulose 5-phosphate <=> ADP + D-Ribulose 1,5-bisphosphate (R01523, EC 2.7.1.19). Catalysed by phosphoribulokinase: prkB (t4041).

Reductive citrate cycle (Arnon-Buchanan cycle) (module M00173, partly present):
(1) Acetyl-CoA <=> Pyruvate. Reaction R01196 (t1553), as in the alternative to steps 1-3 of module M00307. Alternatively: Reaction R10866 (t1553), as in the alternative to steps 1-3 of module M00307.
(2) Pyruvate <=> Phosphoenolpyruvate. ATP + Pyruvate + H2O <=> AMP + Phosphoenolpyruvate + Orthophosphate (R00199, EC 2.7.9.2). Catalysed by pyruvate, water dikinase: ppsA (t1230).
(3) Phosphoenolpyruvate <=> Oxaloacetate. Orthophosphate + Oxaloacetate <=> H2O + Phosphoenolpyruvate + CO2 (R00345, EC 4.1.1.31). Catalysed by phosphoenolpyruvate carboxylase: ppc (t3505).
(4) Oxaloacetate <=> (S)-Malate. Reaction R00342 (mdh), as in step 10 of module M00009.
(5) (S)-Malate <=> Fumarate. Reaction R01082 (ydhZ, fumA, fumB, fumC), as in step 9 of module M00009.
(6) Fumarate <=> Succinate. Reaction R02164 (sdhA, sdhB, sdhC, sdhD, frdA, frdB, frdC, frdD), as in step 8 of module M00009.
(7) Succinate <=> Succinyl-CoA. Reaction R00405 (sucD, sucC), as in step 7 of module M00009.
(8) Succinyl-CoA <=> 2-Oxoglutarate. Reaction R01197. No gene is listed for this step.
(9) 2-Oxoglutarate <=> Isocitrate. Reaction R00267 (icdA), as in step 3 of module M00009.
(10) Isocitrate <=> cis-Aconitate. Reaction R01900 (acnB, acnA), as in step 2 of module M00009.
(11) cis-Aconitate <=> Citrate. Reaction R01325 (acnB, acnA), as in step 2 of module M00009.
(12) Citrate <=> (3S)-Citryl-CoA. Reaction R01322. No gene is listed for this step.
(13) (3S)-Citryl-CoA <=> Oxaloacetate + Acetyl-CoA. Reaction R00354. No gene is listed for this step.

Cobalamin biosynthesis, anaerobic, uroporphyrinogen III => sirohydrochlorin => cobyrinate a,c-diamide (module M00924, partly present):
(1) Uroporphyrinogen III <=> Precorrin 2. Reaction R03194 (cysG, hemX), as in step 6 of module M00846.
(2) Precorrin 2 <=> Sirohydrochlorin. Reaction R03947 (cysG), as in step 7 of module M00846.
(3) Sirohydrochlorin <=> Cobalt-sirohydrochlorin. Reaction R05807. No gene is listed for this step.
(4) Cobalt-sirohydrochlorin <=> Cobalt-factor III. Cobalt-sirohydrochlorin + S-Adenosyl-L-methionine <=> Cobalt-factor III + S-Adenosyl-L-homocysteine (R05808, EC 2.1.1.151). Catalysed by precorrin-2/cobalt-factor-2 C20-methyltransferase: cbiL (t0850).
(5) Cobalt-factor III <=> Cobalt-precorrin 4. S-Adenosyl-L-methionine + Cobalt-factor III + Reduced acceptor <=> S-Adenosyl-L-homocysteine + Cobalt-precorrin 4 + Acceptor (R11580, EC 2.1.1.272). Catalysed by precorrin-3B C17-methyltransferase / cobalt-factor III methyltransferase: cbiH (t0847).
(6) Cobalt-precorrin 4 <=> Cobalt-precorrin 5A. Cobalt-precorrin 4 + S-Adenosyl-L-methionine <=> Cobalt-precorrin 5A + S-Adenosyl-L-homocysteine (R05810, EC 2.1.1.271). Catalysed by precorrin-4/cobalt-precorrin-4 C11-methyltransferase: cbiF (t0845).
(7) Cobalt-precorrin 5A <=> Cobalt-precorrin 5B. Cobalt-precorrin 5A + H2O <=> Cobalt-precorrin 5B + Acetaldehyde (R07772, EC 3.7.1.12). Catalysed by cobalt-precorrin 5A hydrolase: cbiG (t0846).
(8) Cobalt-precorrin 5B <=> Cobalt-precorrin 6. Cobalt-precorrin 5B + S-Adenosyl-L-methionine <=> Cobalt-precorrin 6 + S-Adenosyl-L-homocysteine (R07773, EC 2.1.1.195). Catalysed by cobalt-precorrin-5B (C1)-methyltransferase: cbiD (t0842).
(9) Cobalt-precorrin 6 <=> Cobalt-dihydro-precorrin 6. Reaction R05812. No gene is listed for this step.
(10) Cobalt-dihydro-precorrin 6 <=> Cobalt-precorrin 7. Cobalt-dihydro-precorrin 6 + S-Adenosyl-L-methionine <=> Cobalt-precorrin 7 + S-Adenosyl-L-homocysteine + CO2 (R07774, EC 2.1.1.196). Catalysed by cobalt-precorrin-6B (C15)-methyltransferase: cbiT (t0844).
(11) Cobalt-precorrin 7 <=> Cobalt-precorrin 8. Cobalt-precorrin 7 + S-Adenosyl-L-methionine <=> Cobalt-precorrin 8 + S-Adenosyl-L-homocysteine (R07775, EC 2.1.1.289). Catalysed by cobalt-precorrin-7 (C5)-methyltransferase: cbiE (t0843).
(12) Cobalt-precorrin 8 <=> Cobyrinate. Reaction R05814. No gene is listed for this step.
(13) Cobyrinate <=> Cob(II)yrinate a,c diamide. Cobyrinate + 2 L-Glutamine + 2 ATP + 2 H2O <=> Cob(II)yrinate a,c diamide + 2 L-Glutamate + 2 ADP + 2 Orthophosphate (R05815, EC 6.3.5.11). Catalysed by cobyrinic acid a,c-diamide synthase: cbiA (t0840).

Homoprotocatechuate degradation, homoprotocatechuate => 2-oxohept-3-enedioate (module M00533, partly present):
(1) 3,4-Dihydroxyphenylacetate <=> 2-Hydroxy-5-carboxymethylmuconate semialdehyde. 3,4-Dihydroxyphenylacetate + Oxygen <=> 2-Hydroxy-5-carboxymethylmuconate semialdehyde (R03303, EC 1.13.11.15). Catalysed by 3,4-dihydroxyphenylacetate 2,3-dioxygenase: hpcB (t1816).
(2) 2-Hydroxy-5-carboxymethylmuconate semialdehyde <=> 5-Carboxymethyl-2-hydroxymuconate. Reaction R04418. No gene is listed for this step.
(3) 5-Carboxymethyl-2-hydroxymuconate <=> 5-Carboxy-2-oxohept-3-enedioate (R04379, EC 5.3.3.10). Catalysed by 5-carboxymethyl-2-hydroxymuconate isomerase: hpcD (t1815).
(4) 5-Carboxy-2-oxohept-3-enedioate <=> 2-Hydroxyhepta-2,4-dienedioate. 5-Carboxy-2-oxohept-3-enedioate <=> 2-Hydroxyhepta-2,4-dienedioate + CO2 (R04380, EC 4.1.1.68). Catalysed by 5-oxopent-3-ene-1,2,5-tricarboxylate decarboxylase / 2-hydroxyhepta-2,4-diene-1,7-dioate isomerase: hpaG (t1818).
(5) 2-Hydroxyhepta-2,4-dienedioate <=> 2-Oxohept-3-enedioate. 2-Oxohept-3-enedioate <=> 2-Hydroxyhepta-2,4-dienedioate (R04134, EC 5.3.3.-). Catalysed by 5-oxopent-3-ene-1,2,5-tricarboxylate decarboxylase / 2-hydroxyhepta-2,4-diene-1,7-dioate isomerase: hpaG.

Galacturonate degradation, bacteria, galacturonate => pyruvate + glyceraldehyde-3P (module M00631, partly present):
(1) D-Galacturonate <=> D-Tagaturonate (R01983, EC 5.3.1.12). Catalysed by glucuronate isomerase: uxaC.
(2) D-Tagaturonate <=> D-Altronate. Reaction R02555. No gene is listed for this step.
(3) D-Altronate <=> 2-Dehydro-3-deoxy-D-gluconate. D-Altronate <=> 2-Dehydro-3-deoxy-D-gluconate + H2O (R01540, EC 4.2.1.7). Catalysed by altronate dehydratase small subunit: t2218; altronate dehydratase large subunit: t2217.
(4) 2-Dehydro-3-deoxy-D-gluconate <=> 2-Dehydro-3-deoxy-6-phospho-D-gluconate. Reaction R01541 (kdgK), as in step 4 of module M00061.
(5) 2-Dehydro-3-deoxy-6-phospho-D-gluconate <=> Pyruvate + D-Glyceraldehyde 3-phosphate. Reaction R05605 (t0993, t3751), as in step 5 of module M00061.

Arginine succinyltransferase pathway, arginine => glutamate (module M00879, partly present):
(1) L-Arginine <=> N2-Succinyl-L-arginine. Reaction R00832. No gene is listed for this step.
(2) N2-Succinyl-L-arginine <=> N2-Succinyl-L-ornithine. N2-Succinyl-L-arginine + 2 H2O <=> N2-Succinyl-L-ornithine + CO2 + 2 Ammonia (R04189, EC 3.5.3.23). Catalysed by succinylarginine dihydrolase: astB (t1185).
(3) N2-Succinyl-L-ornithine <=> N-Succinyl-L-glutamate 5-semialdehyde. N2-Succinyl-L-ornithine + 2-Oxoglutarate <=> N-Succinyl-L-glutamate 5-semialdehyde + L-Glutamate (R04217, EC 2.6.1.81). Catalysed by succinylornithine aminotransferase: astC (t1182).
(4) N-Succinyl-L-glutamate 5-semialdehyde <=> N-Succinyl-L-glutamate. N-Succinyl-L-glutamate 5-semialdehyde + NAD+ + H2O <=> N-Succinyl-L-glutamate + NADH + H+ (R05049, EC 1.2.1.71). Catalysed by succinylglutamic semialdehyde dehydrogenase: astD (t1184).
(5) N-Succinyl-L-glutamate <=> L-Glutamate. N-Succinyl-L-glutamate + H2O <=> L-Glutamate + Succinate (R00411, EC 3.5.1.96). Catalysed by succinylglutamate desuccinylase: astE (t1186).

Adenine ribonucleotide degradation, AMP => Urate (module M00958, partly present):
(1) AMP <=> IMP. Reaction R00181. No gene is listed for this step.
(2) IMP <=> Inosine. IMP + H2O <=> Inosine + Orthophosphate (R01126, EC 3.1.3.5, 3.1.3.-). Catalysed by 5'-nucleotidase: nagD (t2194); 5'/3'-nucleotidase: surE (t2828); GMP/IMP 5'-nucleotidase: yrfG (t4010).
(3) From the substrate of step 1: AMP <=> Adenosine. AMP + H2O <=> Adenosine + Orthophosphate (R00183, EC 3.1.3.5). Catalysed by 5'-nucleotidase: nagD; 5'/3'-nucleotidase: surE.
(4) Adenosine <=> Inosine. Adenosine + H2O <=> Inosine + Ammonia (R01560, EC 3.5.4.4). Catalysed by adenosine deaminase: add (t1331); purine-nucleoside/S-methyl-5'-thioadenosine phosphorylase / adenosine deaminase: yfiH (t2617).
(5) Inosine <=> Hypoxanthine. Inosine + Orthophosphate <=> Hypoxanthine + alpha-D-Ribose 1-phosphate (R01863, EC 2.4.2.1). Catalysed by purine-nucleoside phosphorylase: xapA (t0435); purine-nucleoside phosphorylase: deoD (t4613); purine-nucleoside/S-methyl-5'-thioadenosine phosphorylase / adenosine deaminase: yfiH; purine/pyrimidine-nucleoside phosphorylase: yaiE (t2473).
(6) Hypoxanthine <=> Xanthine. Reaction R01768 or R01769. No gene is listed for this step.
(7) Xanthine <=> Urate. Reaction R02103 or R02107. No gene is listed for this step.

GABA (gamma-Aminobutyrate) shunt (module M00027, partly present):
(1) L-Glutamate <=> 4-Aminobutanoate. Reaction R00261. No gene is listed for this step.
(2) 4-Aminobutanoate <=> Succinate semialdehyde. 4-Aminobutanoate + 2-Oxoglutarate <=> Succinate semialdehyde + L-Glutamate (R01648, EC 2.6.1.19). Catalysed by 4-aminobutyrate aminotransferase / (S)-3-amino-2-methylpropionate transaminase / 5-aminovalerate transaminase: gabT.
(3) Succinate semialdehyde <=> Succinate. Succinate semialdehyde + NAD+ + H2O <=> Succinate + NADH + H+ (R00713, EC 1.2.1.16, 1.2.1.24). Catalysed by succinate-semialdehyde dehydrogenase / glutarate-semialdehyde dehydrogenase: gabD; succinate-semialdehyde dehydrogenase: t1445. Alternatively: Succinate semialdehyde + NADP+ + H2O <=> Succinate + NADPH + H+ (R00714, EC 1.2.1.16, 1.2.1.79). Catalysed by succinate-semialdehyde dehydrogenase / glutarate-semialdehyde dehydrogenase: gabD; succinate-semialdehyde dehydrogenase: t1445.

C1-unit interconversion, prokaryotes (module M00140, partly present):
(1) Tetrahydrofolate <=> 5,10-Methylenetetrahydrofolate. 5,10-Methylenetetrahydrofolate + Glycine + H2O <=> Tetrahydrofolate + L-Serine (R00945, EC 2.1.2.1). Catalysed by glycine hydroxymethyltransferase: glyA (t0301), t3514.
(2) 5,10-Methylenetetrahydrofolate <=> 5,10-Methenyltetrahydrofolate. 5,10-Methylenetetrahydrofolate + NADP+ <=> 5,10-Methenyltetrahydrofolate + NADPH (R01220, EC 1.5.1.5). Catalysed by methylenetetrahydrofolate dehydrogenase (NADP+) / methenyltetrahydrofolate cyclohydrolase: folD (t2321).
(3) 5,10-Methenyltetrahydrofolate <=> 10-Formyltetrahydrofolate. 5,10-Methenyltetrahydrofolate + H2O <=> 10-Formyltetrahydrofolate + H+ (R01655, EC 3.5.4.9). Catalysed by methylenetetrahydrofolate dehydrogenase (NADP+) / methenyltetrahydrofolate cyclohydrolase: folD.
(4) 10-Formyltetrahydrofolate <=> Tetrahydrofolate. Reaction R00943. No gene is listed for this step.

Isoleucine biosynthesis, pyruvate => 2-oxobutanoate (module M00535, partly present):
(1) Pyruvate <=> (R)-2-Methylmalate. Reaction R07399. No gene is listed for this step.
(2) (R)-2-Methylmalate <=> 2-Methylmaleate. (R)-2-Methylmalate <=> 2-Methylmaleate + H2O (R03896, EC 4.2.1.35). Catalysed by 3-isopropylmalate/(R)-2-methylmalate dehydratase large subunit: leuC; 3-isopropylmalate/(R)-2-methylmalate dehydratase small subunit: leuD.
(3) 2-Methylmaleate <=> D-erythro-3-Methylmalate. 2-Methylmaleate + H2O <=> D-erythro-3-Methylmalate (R03898, EC 4.2.1.35). Catalysed by 3-isopropylmalate/(R)-2-methylmalate dehydratase large subunit: leuC; 3-isopropylmalate/(R)-2-methylmalate dehydratase small subunit: leuD.
(4) D-erythro-3-Methylmalate <=> 2-Oxobutanoate. 2-Oxobutanoate + CO2 + NADH + H+ <=> D-erythro-3-Methylmalate + NAD+ (R00994, EC 1.1.1.85). Catalysed by 3-isopropylmalate dehydrogenase: leuB.

Cysteine biosynthesis, methionine => cysteine (module M00609, partly present):
(1) L-Methionine <=> S-Adenosyl-L-methionine. Orthophosphate + Diphosphate + S-Adenosyl-L-methionine <=> ATP + L-Methionine + H2O (R00177, EC 2.5.1.6). Catalysed by S-adenosylmethionine synthetase: metK (t3002).
(2) S-Adenosyl-L-methionine <=> S-Adenosyl-L-homocysteine. Reaction R10404. No gene is listed for this step.
(3) S-Adenosyl-L-homocysteine <=> S-Ribosyl-L-homocysteine. S-Adenosyl-L-homocysteine + H2O <=> S-Ribosyl-L-homocysteine + Adenine (R00194, EC 3.2.2.9). Catalysed by adenosylhomocysteine nucleosidase: mtn (t0208).
(4) S-Ribosyl-L-homocysteine <=> L-Homocysteine. S-Ribosyl-L-homocysteine <=> (S)-4,5-Dihydroxypentane-2,3-dione + L-Homocysteine (R01291, EC 4.4.1.21). Catalysed by S-ribosylhomocysteine lyase: luxS (t2714).
(5) L-Homocysteine <=> L-Cystathionine. Reaction R10305. No gene is listed for this step.
(6) L-Cystathionine <=> L-Cysteine. Reaction R01001. No gene is listed for this step.

Sulfoquinovose degradation, sulfoglycolytic Embden-Meyerhof pathway, beta-sulfoquinovose => (S)-DHPS (module M01049, partly present):
(1) 6-Sulfo-beta-D-quinovose <=> 6-Deoxy-6-sulfo-D-fructose. Reaction R10765. No gene is listed for this step.
(2) 6-Deoxy-6-sulfo-D-fructose <=> 6-Deoxy-6-sulfo-D-fructose 1-phosphate. ATP + 6-Deoxy-6-sulfo-D-fructose <=> ADP + 6-Deoxy-6-sulfo-D-fructose 1-phosphate (R10970, EC 2.7.1.184). Catalysed by sulfofructose kinase: yihV (t3597).
(3) 6-Deoxy-6-sulfo-D-fructose 1-phosphate <=> (2S)-3-Sulfolactaldehyde. 6-Deoxy-6-sulfo-D-fructose 1-phosphate <=> Glycerone phosphate + (2S)-3-Sulfolactaldehyde (R10760, EC 4.1.2.57). Catalysed by sulfofructosephosphate aldolase: yihT (t3599).
(4) (2S)-3-Sulfolactaldehyde <=> (2S)-2,3-Dihydroxypropane-1-sulfonate. (2S)-2,3-Dihydroxypropane-1-sulfonate + NAD+ <=> (2S)-3-Sulfolactaldehyde + NADH + H+ (R10719, EC 1.1.1.373). Catalysed by 4-hydroxybutyrate dehydrogenase / sulfolactaldehyde 3-reductase: yihU (t3598).

Guanine ribonucleotide degradation, GMP => Urate (module M00959, partly present):
(1) GMP <=> Guanosine. GMP + H2O <=> Guanosine + Orthophosphate (R01227, EC 3.1.3.5, 3.1.3.-). Catalysed by 5'-nucleotidase: nagD; 5'/3'-nucleotidase: surE; GMP/IMP 5'-nucleotidase: yrfG.
(2) Guanosine <=> Guanine. Guanosine + Orthophosphate <=> Guanine + alpha-D-Ribose 1-phosphate (R02147, EC 2.4.2.1). Catalysed by purine-nucleoside phosphorylase: xapA; purine-nucleoside phosphorylase: deoD; purine-nucleoside/S-methyl-5'-thioadenosine phosphorylase / adenosine deaminase: yfiH; purine/pyrimidine-nucleoside phosphorylase: yaiE.
(3) Guanine <=> Xanthine. Reaction R01676. No gene is listed for this step.
(4) Xanthine <=> Urate. Reaction R02103 or R02107. No gene is listed for this step.

GDP-DDmanHep biosynthesis, sedoheptulose-7P => GDP-DDmanHep (module M01028, partly present):
(1) Sedoheptulose 7-phosphate <=> D-glycero-alpha-D-manno-Heptose 7-phosphate (R09769, EC 5.3.1.28). Catalysed by D-sedoheptulose 7-phosphate isomerase: gmhA.
(2) D-glycero-alpha-D-manno-Heptose 7-phosphate <=> D-glycero-alpha-D-manno-Heptose 1,7-bisphosphate. Reaction R09770. No gene is listed for this step.
(3) D-glycero-alpha-D-manno-Heptose 1,7-bisphosphate <=> D-glycero-alpha-D-manno-Heptose 1-phosphate. D-glycero-alpha-D-manno-Heptose 1,7-bisphosphate + H2O <=> D-glycero-alpha-D-manno-Heptose 1-phosphate + Orthophosphate (R09771, EC 3.1.3.83). Catalysed by D-glycero-D-manno-heptose 1,7-bisphosphate phosphatase: yaeD.
(4) D-glycero-alpha-D-manno-Heptose 1-phosphate <=> GDP-D-glycero-alpha-D-manno-heptose. Reaction R09772. No gene is listed for this step.

Further reactions:
  3-Oxopropanoate <=> 3-Hydroxypropanoate. 3-Hydroxypropanoate + NADP+ <=> 3-Oxopropanoate + NADPH + H+ (R09289, EC 1.1.1.-). Catalysed by 3-hydroxy acid dehydrogenase / malonic semialdehyde reductase: t1432.
  3-Hydroxypropionyl-CoA <=> Propenoyl-CoA. 3-Hydroxypropionyl-CoA <=> Propenoyl-CoA + H2O (R03045, EC 4.2.1.17). Catalysed by 3-hydroxyacyl-CoA dehydrogenase / enoyl-CoA hydratase / 3-hydroxybutyryl-CoA epimerase: t0476; 3-hydroxyacyl-CoA dehydrogenase / enoyl-CoA hydratase / 3-hydroxybutyryl-CoA epimerase / enoyl-CoA isomerase: fadB.
  Propenoyl-CoA <=> Propanoyl-CoA. Propanoyl-CoA + NADP+ <=> Propenoyl-CoA + NADPH + H+ (R00919, EC 1.3.1.-). Catalysed by acrylyl-CoA reductase (NADPH): yhdH (t3291).
  Acetaldehyde <=> Acetyl-CoA. Acetaldehyde + CoA + NAD+ <=> Acetyl-CoA + NADH + H+ (R00228, EC 1.2.1.10). Catalysed by aldehyde dehydrogenase: eutE (t0395); acetaldehyde dehydrogenase / alcohol dehydrogenase: adh (t1660).
  Propanal <=> Propanoyl-CoA. Propanal + NAD+ + CoA <=> Propanoyl-CoA + NADH + H+ (R09097, EC 1.2.1.87). Catalysed by propionaldehyde dehydrogenase: pduP (t0823).
  3-Oxo-OPC8-CoA <=> OPC6-CoA. OPC6-CoA + Acetyl-CoA <=> CoA + 3-Oxo-OPC8-CoA (R07891, EC 2.3.1.16). Catalysed by acetyl-CoA acyltransferase: t0475, fadA.
